Pathway: Polyketide sugar unit biosynthesis - Herbaspirillum sp. DW155
KEGG pathway hew00523
Organism: Herbaspirillum sp. DW155 (Prokaryotes > Bacteria > Betaproteobacteria > Herbaspirillum)
Projected from a reference pathway through KEGG orthologs, so not all of it need apply to this organism.
Class: Metabolism > Metabolism of terpenoids and polyketides

dTDP-L-Rha biosynthesis, Glc-1P => dTDP-L-Rha (module M00793, complete in this genome)
1) D-Glucose 1-phosphate => dTDP-glucose. dTTP + D-Glucose 1-phosphate <=> Diphosphate + dTDP-glucose (R02328, EC 2.7.7.24). Catalysed by glucose-1-phosphate thymidylyltransferase: rfbA (HBDW_04600).
2) dTDP-glucose => dTDP-4-oxo-6-deoxy-D-glucose. dTDP-glucose <=> dTDP-4-oxo-6-deoxy-D-glucose + H2O (R06513, EC 4.2.1.46). Catalysed by dTDP-glucose 4,6-dehydratase: rfbB (HBDW_04590).
3) dTDP-4-oxo-6-deoxy-D-glucose <=> dTDP-4-dehydro-beta-L-rhamnose (R06514, EC 5.1.3.13). Catalysed by dTDP-4-dehydrorhamnose 3,5-epimerase: rfbC (HBDW_04610).
4) dTDP-4-dehydro-beta-L-rhamnose => dTDP-L-rhamnose. dTDP-L-rhamnose + NADP+ <=> dTDP-4-dehydro-beta-L-rhamnose + NADPH + H+ (R02777, EC 1.1.1.133). Catalysed by dTDP-4-dehydrorhamnose reductase: rfbD (HBDW_04620).

Modules complete in this genome
dTDP-L-Rha biosynthesis, Glc-1P => dTDP-L-Rha (M00793)
